SRR9220076.asm1 (Gibbons-Lab/2021_microbiome_course_data): Nucleotides
Organism: an organism or community that the file does not name
7 reactions and 7 genes.
The model file names no subsystems; reactions are grouped by the subsystem or pathway that their identifiers have in BiGG, VMH, KEGG or MetaCyc, so a group may be only a fragment of its pathway.

reaction | equation | compartment | EC | gene rule | PMID
Adenylate kinase (d form) | DAMP + DATP <-> 2 DADP | cytosol | - | k141_30_100 | -
3'-Phospho-5'-adenylyl sulfate 3'-phosphohydrolase | H2O + 3'-Phosphoadenylyl sulfate -> Adenosine 5'-phosphosulfate + Phosphate | cytosol | 3.1.3.7 | k141_167_52 | -
Adenylate kinase | CMP + CTP <-> 2 CDP | cytosol | - | k141_30_100 | -
Adenylate kinase | CTP + DCMP <-> CDP + DCDP | cytosol | - | k141_30_100 | -
Nucleoside-diphosphatase (dUDP) | DUDP + H2O -> DUMP + H+ + Phosphate | cytosol | 3.6.1.23 | k141_206_46 | -
Nucleoside-diphosphate kinase (ATP dIDP) | ATP + DIDP; 2'-deoxyinosine-5'-diphosphate(3-) <-> ADP + DITP(4-) | cytosol | 2.7.4.6 | k141_209_19 | -
Sulfate adenylyltransferase | ATP + H+ + Sulfate -> Adenosine 5'-phosphosulfate + Diphosphate | cytosol | 2.7.7.4 | k141_31_117 or (k141_31_118 and k141_31_119) | -